A KEGG organism pathway
Organism: Musa acuminata (dessert banana) (Eukaryotes > Plants > Monocots > Banana family) (part 14 of 14)
The steps and any description are KEGG's general ones. This genome's genes are matched to them by orthology.

Further reactions:
(S)-2-Aminobutanoate <=> 2-Oxobutanoate. (S)-2-Aminobutanoate + 2-Oxoglutarate <=> 2-Oxobutanoate + L-Glutamate (R10991, EC 2.6.1.42). Catalysed by branched-chain amino acid aminotransferase: 103978344, 103978345, 103993814, 103996185.
(S)-2-Aminobutanoate <=> 2-Oxobutanoate. L-Alanine + 2-Oxobutanoate <=> Pyruvate + (S)-2-Aminobutanoate (R10992, EC 2.6.1.44). Catalysed by alanine-glyoxylate transaminase / (R)-3-amino-2-methylpropionate-pyruvate transaminase: 103968632, 103984267, 103989682, 103994815.
(S)-2-Aminobutanoate <=> gamma-L-Glutamyl-L-2-aminobutyrate. ATP + L-Glutamate + (S)-2-Aminobutanoate <=> ADP + Orthophosphate + gamma-L-Glutamyl-L-2-aminobutyrate (R10993, EC 6.3.2.2). Catalysed by glutamate---cysteine ligase: 103969020, 103986183.
gamma-L-Glutamyl-L-2-aminobutyrate <=> Ophthalmate. ATP + gamma-L-Glutamyl-L-2-aminobutyrate + Glycine <=> ADP + Orthophosphate + Ophthalmate (R10994, EC 6.3.2.3). Catalysed by glutathione synthase: 103971843.
1-Phosphatidyl-1D-myo-inositol 3,5-bisphosphate <=> 1-Phosphatidyl-1D-myo-inositol 3-phosphate. 1-Phosphatidyl-1D-myo-inositol 3,5-bisphosphate + H2O <=> 1-Phosphatidyl-1D-myo-inositol 3-phosphate + Orthophosphate (R12124, EC 3.1.3.-). Catalysed by phosphatidylinositol 3,5-bisphosphate 5-phosphatase: 103968501, 103974335, 103977163, 103977434, 103977813, 103997916, 103998286.
Polyprenol <=> Dolichol. Dolichol + NADP+ <=> Polyprenol + NADPH + H+ (R12299, EC 1.3.1.94). Catalysed by 3-oxo-5-alpha-steroid 4-dehydrogenase 3 / polyprenol reductase: 103984650, 135582785.
Dolichol <=> Dolichyl phosphate. CTP + Dolichol <=> CDP + Dolichyl phosphate (R01018, EC 2.7.1.108). Catalysed by dolichol kinase: 103990639.
Dolichal <=> ditrans,polycis-Polyprenal. Dolichal + NADP+ <=> ditrans,polycis-Polyprenal + NADPH + H+ (R13444, EC 1.3.1.94). Catalysed by 3-oxo-5-alpha-steroid 4-dehydrogenase 3 / polyprenol reductase: 103984650, 135582785.
C22972 <=> C22966 + Hexadecanoic acid. C22972 + H2O <=> C22966 + Hexadecanoic acid (R12687, EC 3.-.-.-). Catalysed by GPI inositol-deacylase: 103993613, 135584427.
C22966 <=> C22967. C22966 + H2O <=> C22967 + Unsaturated fatty acid (R13395, EC 3.1.1.-). Catalysed by post-GPI attachment to proteins factor 3: 103970291, 103971244, 103987781, 103993207.
Daidzin <=> Daidzein. Daidzin + H2O <=> Daidzein + beta-D-Glucose (R13051, EC 3.2.1.21). Catalysed by beta-glucosidase: 103979784, 103980861, 103980862, 103981460, 103984290, 103987864, 103994336, 103994337, 103997551, 103999048; beta-glucosidase: 103970559, 103974871, 103979607, 103979901, 103982461, 103994982.
Acyl-[acyl-carrier protein] + Malonyl-[acyl-carrier protein] <=> 3-Oxoacyl-[acyl-carrier protein] + CO2 + Acyl-carrier protein (R02768, EC 2.3.1.179). Catalysed by 3-oxoacyl-[acyl-carrier-protein] synthase II: 103968502, 103974014, 103975111, 103977160, 103977439, 103985494.

Other genes on the map:
103972848: cytochrome b-c1 complex subunit Rieske-4, mitochondrial-like [K00411; EC 7.1.1.8]
103979356: cytochrome b-c1 complex subunit Rieske-4, mitochondrial-like [K00411; EC 7.1.1.8]
103985582: cytochrome b-c1 complex subunit Rieske-4, mitochondrial-like [K00411; EC 7.1.1.8]
103973626: uncharacterized protein LOC103973626 [K00412]
103981335: cytochrome c1-2, heme protein, mitochondrial [K00413]
103990544: cytochrome c1-2, heme protein, mitochondrial isoform X1 [K00413]
103994677: cytochrome c1-2, heme protein, mitochondrial-like [K00413]
103971806: cytochrome b-c1 complex subunit 6-like isoform X1 [K00416]
103975610: cytochrome b-c1 complex subunit 6-like [K00416]
103983677: cytochrome b-c1 complex subunit 6-like isoform X2 [K00416]
103986790: cytochrome b-c1 complex subunit 7-2 isoform X1 [K00417]
103997197: cytochrome b-c1 complex subunit 7-2-like [K00417]
103968355: cytochrome b-c1 complex subunit 9-like [K00419]
103985193: cytochrome b-c1 complex subunit 9-like [K00419]
103987709: cytochrome b-c1 complex subunit 9-like [K00419]
103969671: plasma membrane ATPase 4-like [K01535; EC 7.1.2.1]
103969684: plasma membrane ATPase [K01535; EC 7.1.2.1]
103972227: plasma membrane ATPase-like [K01535; EC 7.1.2.1]
103973832: ATPase 10, plasma membrane-type-like [K01535; EC 7.1.2.1]
103976932: ATPase 9, plasma membrane-type [K01535; EC 7.1.2.1]
103978168: plasma membrane ATPase 4-like isoform X2 [K01535; EC 7.1.2.1]
103980018: plasma membrane ATPase-like isoform X2 [K01535; EC 7.1.2.1]
103981285: plasma membrane ATPase [K01535; EC 7.1.2.1]
103981973: plasma membrane ATPase-like [K01535; EC 7.1.2.1]
103983005: plasma membrane ATPase 1 isoform X1 [K01535; EC 7.1.2.1]
103983006: plasma membrane ATPase 1-like [K01535; EC 7.1.2.1]
103983169: plasma membrane ATPase-like [K01535; EC 7.1.2.1]
103983922: plasma membrane ATPase isoform X1 [K01535; EC 7.1.2.1]
103985482: plasma membrane ATPase [K01535; EC 7.1.2.1]
103992272: plasma membrane ATPase 4-like [K01535; EC 7.1.2.1]
103997593: plasma membrane ATPase 1-like [K01535; EC 7.1.2.1]
103997839: plasma membrane ATPase-like [K01535; EC 7.1.2.1]
103999821: plasma membrane ATPase-like [K01535; EC 7.1.2.1]
103995294: ATP synthase subunit b', chloroplastic [K02109]
103969103: ATP synthase subunit delta, chloroplastic-like [K02113]
103974547: ATP synthase delta chain, chloroplastic-like [K02113]
103979223: uncharacterized protein LOC103979223 [K02113]
103995915: uncharacterized protein LOC103995915 isoform X3 [K02113]
103997261: ATP synthase subunit delta, chloroplastic-like [K02113]
103997827: ATP synthase delta chain, chloroplastic-like [K02113]
103997829: ATP synthase delta chain, chloroplastic-like [K02113]
103998111: ATP synthase delta chain, chloroplastic-like [K02113]
103982758: ATP synthase gamma chain 1, chloroplastic-like [K02115]
103973622: uncharacterized protein LOC103973622 [K02126]
103973025: uncharacterized protein LOC103973025 [K02128]
103974064: uncharacterized protein LOC103974064 [K02132]
103979242: ATP synthase subunit beta, mitochondrial-like [K02133; EC 7.1.2.2]
103979935: ATP synthase subunit beta, mitochondrial-like [K02133; EC 7.1.2.2]
103987297: ATP synthase subunit beta, mitochondrial [K02133; EC 7.1.2.2]
103998627: ATP synthase subunit beta, mitochondrial-like [K02133; EC 7.1.2.2]
108951151: ATP synthase subunit beta, mitochondrial-like [K02133; EC 7.1.2.2]
103973168: ATP synthase subunit delta', mitochondrial-like [K02134]
103976872: ATP synthase subunit delta', mitochondrial-like [K02134]
103984455: ATP synthase subunit delta', mitochondrial [K02134]
103972328: ATP synthase subunit epsilon, mitochondrial-like [K02135]
103984529: ATP synthase subunit epsilon, mitochondrial-like isoform X3 [K02135]
103997147: ATP synthase subunit gamma, mitochondrial isoform X1 [K02136]
135622677: F-type H+-transporting ATPase subunit gamma [K02136]
103979251: ATP synthase subunit O, mitochondrial [K02137]
103969373: ATP synthase subunit d, mitochondrial-like [K02138]
103991272: ATP synthase subunit d, mitochondrial-like [K02138]
103975956: uncharacterized protein LOC103975956 [K02140]
103984745: uncharacterized protein LOC103984745 [K02140]
103986485: uncharacterized protein LOC103986485 [K02140]
103988805: uncharacterized protein LOC103988805 [K02140]
103989145: uncharacterized protein LOC103989145 [K02140]
103997049: uncharacterized protein LOC103997049 [K02140]
103995981: probable V-type proton ATPase subunit H [K02144]
103997476: probable V-type proton ATPase subunit H [K02144]
103970680: V-type proton ATPase catalytic subunit A-like [K02145; EC 7.1.2.2]
103982160: V-type proton ATPase catalytic subunit A [K02145; EC 7.1.2.2]
103998735: V-type proton ATPase catalytic subunit A isoform X1 [K02145; EC 7.1.2.2]
103988300: V-type proton ATPase subunit d2 isoform X1 [K02146]
103990009: V-type proton ATPase subunit d2-like [K02146]
103975351: V-type proton ATPase subunit B 2-like isoform X2 [K02147]
103985524: V-type proton ATPase subunit B 2 isoform X1 [K02147]
103991217: V-type proton ATPase subunit B2 [K02147]
103993768: V-type proton ATPase subunit B 2 [K02147]
103973232: V-type proton ATPase subunit C-like [K02148]
103980968: V-type proton ATPase subunit C [K02148]
103973376: V-type proton ATPase subunit D-like [K02149]
103983216: V-type proton ATPase subunit D-like [K02149]
103980389: V-type proton ATPase subunit E-like [K02150]
103980941: V-type proton ATPase subunit E-like [K02150]
103981528: V-type proton ATPase subunit E-like [K02150]
103983116: V-type proton ATPase subunit F [K02151]
103985162: V-type proton ATPase subunit F-like [K02151]
103968940: V-type proton ATPase subunit G-like [K02152]
103983737: V-type proton ATPase subunit G1-like [K02152]
103984674: V-type proton ATPase subunit G-like [K02152]
103979946: V-type proton ATPase subunit e1-like [K02153]
103980767: V-type proton ATPase subunit e1-like [K02153]
103981350: V-type proton ATPase subunit e1 [K02153]
103998638: V-type proton ATPase subunit e1-like [K02153]
103985815: V-type proton ATPase subunit a3 [K02154]
103992567: V-type proton ATPase subunit a1 [K02154]
103979111: V-type proton ATPase subunit c1-like [K02155]
103979397: V-type proton ATPase 16 kDa proteolipid subunit-like [K02155]
103983648: V-type proton ATPase subunit c1 [K02155]
103985214: V-type proton ATPase subunit c1 [K02155]
103988168: V-type proton ATPase subunit c1 [K02155]
103992604: V-type proton ATPase subunit c1 [K02155]
103993546: V-type proton ATPase subunit c1-like [K02155]
103995671: V-type proton ATPase subunit c1-like isoform X2 [K02155]
103995861: V-type proton ATPase subunit c1 [K02155]
108952624: V-type proton ATPase 16 kDa proteolipid subunit-like [K02155]
108952088: uncharacterized protein LOC108952088 isoform X1 [K02256; EC 7.1.1.9]
103976166: cytochrome c oxidase assembly protein COX11, mitochondrial-like isoform X1 [K02258]
135605508: cytochrome c oxidase assembly protein subunit 11 [K02258]
103974065: uncharacterized protein LOC103974065 [K02261]
103973627: uncharacterized protein LOC103973627 [K02262]
103969351: putative cytochrome c oxidase subunit 5b-like [K02265]
103991287: putative cytochrome c oxidase subunit 5b-like [K02265]
103999294: cytochrome c oxidase subunit 5b-2, mitochondrial [K02265]
103984287: cytochrome c oxidase subunit 6a, mitochondrial [K02266]
103999479: cytochrome c oxidase subunit 6a, mitochondrial-like [K02266]
108952047: cytochrome c oxidase subunit 6a, mitochondrial-like [K02266]
103976905: cytochrome c oxidase subunit 6b-2-like [K02267]
103991430: cytochrome c oxidase subunit 6b-1 [K02267]
103994857: cytochrome c oxidase subunit 6b-1-like [K02267]
135619797: apocytochrome f [K02634]
103985417: plastocyanin-like [K02638]
103998824: plastocyanin-like [K02638]
103970050: uncharacterized protein LOC103970050 isoform X1 [K02639]
103971393: ferredoxin-3, chloroplastic isoform X1 [K02639]
103983100: uncharacterized protein LOC103983100 [K02639]
103983643: ferredoxin, leaf L-A-like [K02639]
103983666: ferredoxin, root R-B2-like [K02639]
103985836: uncharacterized protein LOC103985836 [K02639]
103996426: LOW QUALITY PROTEIN: ferredoxin-1, chloroplastic-like [K02639]
103999564: ferredoxin, root R-B2-like [K02639]
104000604: ferredoxin-like [K02639]
103970141: ferredoxin--NADP reductase, leaf isozyme, chloroplastic-like isoform X1 [K02641; EC 1.18.1.2]
103977096: ferredoxin--NADP reductase, leaf isozyme, chloroplastic [K02641; EC 1.18.1.2]
103982242: ferredoxin--NADP reductase, embryo isozyme, chloroplastic-like [K02641; EC 1.18.1.2]
103982502: ferredoxin--NADP reductase, root isozyme, chloroplastic [K02641; EC 1.18.1.2]
103994455: ferredoxin--NADP reductase, leaf isozyme, chloroplastic-like [K02641; EC 1.18.1.2]
103981814: photosystem I reaction center subunit II, chloroplastic-like [K02692]
103984968: photosystem I reaction center subunit II, chloroplastic-like [K02692]
103973667: photosystem I reaction center subunit IV, chloroplastic-like [K02693]
103982427: photosystem I reaction center subunit IV, chloroplastic-like [K02693]
103982765: photosystem I reaction center subunit IV B, chloroplastic-like [K02693]
103989585: photosystem I reaction center subunit III, chloroplastic-like [K02694]
103997315: photosystem I reaction center subunit III, chloroplastic-like [K02694]
103999089: photosystem I reaction center subunit III, chloroplastic-like [K02694]
103975969: photosystem I reaction center subunit VI, chloroplastic isoform X1 [K02695]
103986410: photosystem I reaction center subunit VI, chloroplastic-like [K02695]
103989557: photosystem I reaction center subunit psaK, chloroplastic-like [K02698]
103997534: photosystem I reaction center subunit psaK, chloroplastic-like [K02698]
103988657: photosystem I reaction center subunit XI, chloroplastic-like [K02699]
103996045: photosystem I reaction center subunit XI, chloroplastic-like [K02699]
103972806: photosystem I reaction center subunit N, chloroplastic-like [K02701]
103989098: photosystem I reaction center subunit N, chloroplastic [K02701]
103974555: oxygen-evolving enhancer protein 1, chloroplastic-like [K02716]
103993907: LOW QUALITY PROTEIN: oxygen-evolving enhancer protein 1, chloroplastic-like [K02716]
103990328: oxygen-evolving enhancer protein 2, chloroplastic-like [K02717]
103992149: psbP-like protein 1, chloroplastic isoform X1 [K02717]
103999082: oxygen-evolving enhancer protein 2, chloroplastic-like [K02717]
103983127: photosystem II reaction center W protein, chloroplastic-like [K02721]
103990365: photosystem II reaction center W protein, chloroplastic-like [K02721]
135610807: photosystem II PsbW protein [K02721]
103976304: photosystem II core complex proteins psbY, chloroplastic-like [K02723]
103989306: photosystem II core complex proteins psbY, chloroplastic-like [K02723]
103996005: photosystem II core complex proteins psbY, chloroplastic-like [K02723]
103999515: photosystem II 10 kDa polypeptide, chloroplastic [K03541]
103983661: photosystem II 22 kDa protein, chloroplastic-like [K03542]
103992607: photosystem II 22 kDa protein, chloroplastic-like [K03542]
103969358: V-type proton ATPase subunit c''2 [K03661]
103983332: V-type proton ATPase subunit c''2-like [K03661]
103991285: V-type proton ATPase subunit c''2-like [K03661]
103971081: internal alternative NAD(P)H-ubiquinone oxidoreductase A2, mitochondrial [K03885; EC 1.6.5.9]
103979059: external alternative NAD(P)H-ubiquinone oxidoreductase B2, mitochondrial [K03885; EC 1.6.5.9]
103982075: external alternative NAD(P)H-ubiquinone oxidoreductase B2, mitochondrial [K03885; EC 1.6.5.9]
103986158: internal alternative NAD(P)H-ubiquinone oxidoreductase A1, mitochondrial-like isoform X1 [K03885; EC 1.6.5.9]
103991040: internal alternative NAD(P)H-ubiquinone oxidoreductase A1, mitochondrial [K03885; EC 1.6.5.9]
104000255: external alternative NAD(P)H-ubiquinone oxidoreductase B3, mitochondrial-like [K03885; EC 1.6.5.9]
103974987: NADH dehydrogenase [ubiquinone] iron-sulfur protein 4, mitochondrial-like isoform X2 [K03937]
103995796: NADH dehydrogenase [ubiquinone] iron-sulfur protein 4, mitochondrial-like [K03937]
103972406: NADH dehydrogenase [ubiquinone] iron-sulfur protein 5-B [K03938]
135626974: NADH dehydrogenase (ubiquinone) Fe-S protein 5 [K03938]
103978644: NADH dehydrogenase [ubiquinone] iron-sulfur protein 6, mitochondrial-like [K03939]
103981680: NADH dehydrogenase [ubiquinone] iron-sulfur protein 6, mitochondrial-like [K03939]
103992501: NADH dehydrogenase [ubiquinone] 1 alpha subcomplex subunit 1 [K03945]
103994867: NADH dehydrogenase [ubiquinone] 1 alpha subcomplex subunit 2 [K03946]
135619354: NADH dehydrogenase (ubiquinone) 1 alpha subcomplex subunit 2 [K03946]
103971605: probable NADH dehydrogenase [ubiquinone] 1 alpha subcomplex subunit 5, mitochondrial [K03949]
135626481: NADH dehydrogenase (ubiquinone) 1 alpha subcomplex subunit 5 [K03949]
103977742: NADH dehydrogenase [ubiquinone] 1 alpha subcomplex subunit 6 [K03950]
103978604: NADH dehydrogenase [ubiquinone] 1 alpha subcomplex subunit 8-B-like [K03952]
103987323: NADH dehydrogenase [ubiquinone] 1 alpha subcomplex subunit 8-B [K03952]
103980595: NADH dehydrogenase [ubiquinone] 1 alpha subcomplex subunit 9, mitochondrial [K03953]
135609533: NADH dehydrogenase (ubiquinone) 1 alpha subcomplex subunit 9 [K03953]
103975611: acyl carrier protein 3, mitochondrial [K03955]
103988761: acyl carrier protein 2, mitochondrial-like [K03955]
103995337: acyl carrier protein 2, mitochondrial-like [K03955]
103998250: acyl carrier protein 2, mitochondrial-like [K03955]
104000750: acyl carrier protein 1, mitochondrial [K03955]
103975834: NADH dehydrogenase [ubiquinone] 1 beta subcomplex subunit 7-like [K03963]
103982397: NADH dehydrogenase [ubiquinone] 1 beta subcomplex subunit 7-like [K03963]
103979269: NADH dehydrogenase [ubiquinone] 1 beta subcomplex subunit 9 [K03965]
103984908: NADH dehydrogenase [ubiquinone] 1 beta subcomplex subunit 10-B-like [K03966]
104000615: glycosylphosphatidylinositol anchor attachment 1 protein [K05289]
135624721: GPI-anchor transamidase subunit GAA1 [K05289]
103971558: putative GPI-anchor transamidase [K05290]
135626459: GPI-anchor transamidase subunit K [K05290]
103970731: GPI transamidase component PIG-S [K05291]
135627893: GPI-anchor transamidase subunit S [K05291]
103987132: GPI transamidase component PIG-T isoform X1 [K05292]
103975142: phosphatidylinositol glycan anchor biosynthesis class U protein-like [K05293]
135606064: GPI-anchor transamidase subunit U [K05293]
103976703: probable alpha-1,6-mannosyltransferase MNN10 [K05531; EC 2.4.1.-]
103985031: alpha-1,2-galactosyltransferase gmh3-like [K05531; EC 2.4.1.-]
103971867: cytochrome c-like [K08738]
103983621: cytochrome c-like [K08738]
103985201: cytochrome c-like [K08738]
103988136: cytochrome c [K08738]
103992644: cytochrome c-like [K08738]
103975839: photosynthetic NDH subunit of lumenal location 3, chloroplastic-like [K08901]
103982870: oxygen-evolving enhancer protein 3-1, chloroplastic [K08901]
103985443: photosynthetic NDH subunit of lumenal location 2, chloroplastic [K08901]
103998462: photosynthetic NDH subunit of lumenal location 3, chloroplastic [K08901]
103998883: oxygen-evolving enhancer protein 3-1, chloroplastic-like [K08901]
108953661: uncharacterized protein LOC108953661 isoform X1 [K08901]
103968578: photosystem II repair protein PSB27-H1, chloroplastic-like [K08902]
103978303: photosystem II repair protein PSB27-H1, chloroplastic-like [K08902]
103972035: photosystem II reaction center PSB28 protein, chloroplastic-like [K08903]
103985664: photosystem II reaction center PSB28 protein, chloroplastic-like [K08903]
103976967: photosystem I reaction center subunit V, chloroplastic-like [K08905]
103983899: photosystem I reaction center subunit V, chloroplastic-like [K08905]
103970669: cytochrome c6, chloroplastic isoform X1 [K08906]
135605343: cytochrome c6 [K08906]
103973466: chlorophyll a-b binding protein 6, chloroplastic-like [K08907]
103989623: chlorophyll a-b binding protein 6A, chloroplastic-like [K08907]
103988627: chlorophyll a-b binding protein 7, chloroplastic-like [K08908]
103996667: chlorophyll a-b binding protein 7, chloroplastic-like isoform X1 [K08908]
103998295: photosystem I chlorophyll a/b-binding protein 6, chloroplastic [K08908]
103970019: photosystem I chlorophyll a/b-binding protein 3-1, chloroplastic-like [K08909]
103976969: chlorophyll a-b binding protein 8, chloroplastic-like [K08909]
135606895: light-harvesting complex I chlorophyll a/b binding protein 3 [K08909]
103975507: chlorophyll a-b binding protein 4, chloroplastic [K08910]
103982848: chlorophyll a-b binding protein 4, chloroplastic-like [K08910]
103991544: photosystem I chlorophyll a/b-binding protein 5, chloroplastic [K08911]
103975954: chlorophyll a-b binding protein of LHCII type 1-like [K08912]
103980893: chlorophyll a-b binding protein of LHCII type 1-like [K08912]
103981475: chlorophyll a-b binding protein of LHCII type 1-like [K08912]
103984744: chlorophyll a-b binding protein of LHCII type 1 [K08912]
103997127: chlorophyll a-b binding protein of LHCII type 1 [K08912]
104001037: chlorophyll a-b binding protein of LHCII type 1-like [K08912]
103982129: chlorophyll a-b binding protein 151, chloroplastic [K08913]
103973941: chlorophyll a-b binding protein 13, chloroplastic [K08914]
103978428: chlorophyll a-b binding protein 13, chloroplastic-like [K08914]
103975165: chlorophyll a-b binding protein CP29.2, chloroplastic-like [K08915]
103993927: chlorophyll a-b binding protein CP29.2, chloroplastic-like [K08915]
103996793: chlorophyll a-b binding protein CP29.2, chloroplastic-like [K08915]
103968410: chlorophyll a-b binding protein CP26, chloroplastic [K08916]
103977088: chlorophyll a-b binding protein CP26, chloroplastic-like [K08916]
103987658: chlorophyll a-b binding protein CP26, chloroplastic-like isoform X1 [K08916]
108952395: uncharacterized protein LOC108952395 isoform X1 [K08916]
103969644: chlorophyll a-b binding protein CP24 10A, chloroplastic-like [K08917]
103974633: chlorophyll a-b binding protein CP24 10A, chloroplastic [K08917]
103971019: delta(12)-acyl-lipid-desaturase-like [K10256; EC 1.14.19.6, 1.14.19.22]
103976995: delta(12)-acyl-lipid-desaturase-like isoform X3 [K10256; EC 1.14.19.6, 1.14.19.22]
103980416: omega-6 fatty acid desaturase, endoplasmic reticulum isozyme 2-like [K10256; EC 1.14.19.6, 1.14.19.22]
103997712: delta(12)-fatty-acid desaturase FAD2-like isoform X2 [K10256; EC 1.14.19.6, 1.14.19.22]
103999878: delta(12)-acyl-lipid-desaturase-like isoform X2 [K10256; EC 1.14.19.6, 1.14.19.22]
103970532: probable NADH dehydrogenase [ubiquinone] 1 alpha subcomplex subunit 12 [K11352]
103994571: probable NADH dehydrogenase [ubiquinone] 1 alpha subcomplex subunit 12 isoform X1 [K11352]
103989000: NADH dehydrogenase [ubiquinone] 1 alpha subcomplex subunit 13-B [K11353]
104000432: NADH dehydrogenase [ubiquinone] 1 alpha subcomplex subunit 13-B-like [K11353]
103999197: chlorophyll a-b binding protein of LHCII type 1 [K14172]
135623723: light-harvesting complex II chlorophyll a/b binding protein 7 [K14172]
103987173: photosystem I subunit O [K14332]
135614477: photosystem I subunit PsaO [K14332]
103985213: alpha-(1,4)-fucosyltransferase [K14412; EC 2.4.1.65]
103988951: alpha-(1,4)-fucosyltransferase-like [K14412; EC 2.4.1.65]
103989072: alpha-(1,4)-fucosyltransferase-like [K14412; EC 2.4.1.65]
103989073: alpha-(1,4)-fucosyltransferase-like [K14412; EC 2.4.1.65]
103989074: alpha-(1,4)-fucosyltransferase [K14412; EC 2.4.1.65]
103980546: beta-1,3-galactosyltransferase GALT1-like [K14413; EC 2.4.1.-]
103985436: beta-1,3-galactosyltransferase GALT1 [K14413; EC 2.4.1.-]
103986792: beta-1,3-galactosyltransferase GALT1-like [K14413; EC 2.4.1.-]
103968464: probable isoprenylcysteine alpha-carbonyl methylesterase ICME [K15889; EC 3.1.1.-]
103977225: probable isoprenylcysteine alpha-carbonyl methylesterase ICMEL1 isoform X2 [K15889; EC 3.1.1.-]
104000312: putative membrane-bound O-acyltransferase C24H6.01c isoform X1 [K25162]
135586000: membrane-bound O-acyltransferase GUP1_2 [K25162]

Name of this pathway: Metabolic pathways - Musa acuminata (dessert banana)
KEGG pathway mus01100

Modules complete in this genome:
Lysine biosynthesis, DAP aminotransferase pathway, aspartate => lysine (M00527)
Tocopherol/tocotorienol biosynthesis, homogentisate + phytyl/geranylgeranyl-PP => tocopherol/tocotorienol (M00112)
Jasmonic acid biosynthesis (M00113)
Valine/isoleucine biosynthesis, pyruvate => valine / 2-oxobutanoate => isoleucine (M00019)
Serine biosynthesis, glycerate-3P => serine (M00020)
Cysteine biosynthesis, serine => cysteine (M00021)
Shikimate pathway, phosphoenolpyruvate + erythrose-4P => chorismate (M00022)
Tryptophan biosynthesis, chorismate => tryptophan (M00023)
GABA (gamma-Aminobutyrate) shunt (M00027)
Riboflavin biosynthesis, plants and bacteria, GTP => riboflavin/FMN/FAD (M00125)
Tetrahydrofolate biosynthesis, GTP => THF (M00126)
Ethylene biosynthesis, methionine => ethylene (M00368)
C10-C20 isoprenoid biosynthesis, bacteria (M00364)
C10-C20 isoprenoid biosynthesis, plants (M00366)
Ornithine biosynthesis, glutamate => ornithine (M00028)
Pyrimidine degradation, uracil => beta-alanine, thymine => 3-aminoisobutanoate (M00046)
De novo purine biosynthesis, PRPP + glutamine => IMP (M00048)
Adenine ribonucleotide biosynthesis, IMP => ADP,ATP (M00049)
Guanine ribonucleotide biosynthesis, IMP => GDP,GTP (M00050)
Pyrimidine ribonucleotide biosynthesis, UMP => UDP/UTP,CDP/CTP (M00052)
Inositol phosphate metabolism, Ins(1,3,4)P3 => phytate (M00132)
Deoxyribonucleotide biosynthesis, ADP/GDP/CDP/UDP => dATP/dGTP/dCTP/dUTP (M00053)
Methionine salvage pathway (M00034)
Leucine degradation, leucine => acetoacetate + acetyl-CoA (M00036)
Tyrosine biosynthesis, chorismate => arogenate => tyrosine (M00040)
beta-Oxidation, acyl-CoA synthesis (M00086)
Flavanone biosynthesis, phenylalanine => naringenin (M00137)
Flavonoid biosynthesis, naringenin => pelargonidin (M00138)
N-glycan precursor biosynthesis (M00055)
Monolignol biosynthesis, phenylalanine/tyrosine => monolignol (M00039)
Tyrosine degradation, tyrosine => homogentisate (M00044)
Castasterone biosynthesis, plants, campesterol => castasterone (M00371)
Succinate dehydrogenase (ubiquinone) (M00148)
Citrate cycle, first carbon oxidation, oxaloacetate => 2-oxoglutarate (M00010)
Citrate cycle, second carbon oxidation, 2-oxoglutarate => oxaloacetate (M00011)
Glyoxylate cycle (M00012)
Glycolysis, core module involving three-carbon compounds (M00002)
Gluconeogenesis, oxaloacetate => fructose-6P (M00003)
Pentose phosphate pathway (Pentose phosphate cycle) (M00004)
PRPP biosynthesis, ribose-5P => PRPP (M00005)
Pentose phosphate pathway, oxidative phase, glucose-6P => ribulose-5P (M00006)
Glycolysis (Embden-Meyerhof pathway), glucose => pyruvate (M00001)
Abscisic acid biosynthesis, plants, 9'-cis-neoxanthin/9-cis-violaxanthin => abscisic acid (M00372)
Ascorbate biosynthesis, plants, fructose-6P => ascorbate (M00114)
NAD biosynthesis, aspartate => quinolinate => NAD (M00115)
Glutathione biosynthesis, glutamate => glutathione (M00118)
Fatty acid elongation in endoplasmic reticulum (M00415)
Pentose phosphate pathway, non-oxidative phase, fructose-6P => ribose-5P (M00007)
Citrate cycle (TCA cycle, Krebs cycle) (M00009)
Proline biosynthesis, glutamate => proline (M00015)
Threonine biosynthesis, aspartate => homoserine => threonine (M00018)
Coenzyme A biosynthesis, pantothenate => CoA (M00120)
Heme biosynthesis, plants and bacteria, glutamate => heme (M00121)
Biotin biosynthesis, pimeloyl-ACP/CoA => biotin (M00123)
C5 isoprenoid biosynthesis, mevalonate pathway (M00095)
C5 isoprenoid biosynthesis, non-mevalonate pathway (M00096)
Lycopene biosynthesis, geranylgeranyl-PP => lycopene (M00097)
Acylglycerol degradation (M00098)
Sphingosine biosynthesis (M00099)
Sphingosine degradation (M00100)
C4-dicarboxylic acid cycle, phosphoenolpyruvate carboxykinase type (M00170)
C4-dicarboxylic acid cycle, NAD - malic enzyme type (M00171)
C4-dicarboxylic acid cycle, NADP - malic enzyme type (M00172)
Cytochrome bc1 complex respiratory unit (M00151)
UDP-Glc biosynthesis, Glc => UDP-Glc (M00549)
Betaine biosynthesis, choline => betaine (M00555)
Glycine cleavage system (M00621)
Assimilatory nitrate reduction, nitrate => ammonia (M00531)
Photorespiration (M00532)
N-glycosylation by oligosaccharyltransferase (M00072)
N-glycan precursor trimming (M00073)
Isoleucine biosynthesis, threonine => 2-oxobutanoate => isoleucine (M00570)
Leucine biosynthesis, 2-oxoisovalerate => 2-oxoisocaproate (M00432)
Pectin degradation (M00081)
Fatty acid biosynthesis, initiation (M00082)
Fatty acid biosynthesis, elongation (M00083)
CAM (Crassulacean acid metabolism), dark (M00168)
Pyruvate oxidation, pyruvate => acetyl-CoA (M00307)
beta-Oxidation (M00087)
Triacylglycerol biosynthesis (M00089)
Phosphatidylethanolamine (PE) biosynthesis, ethanolamine => PE (M00092)
Ceramide biosynthesis (M00094)
Reductive pentose phosphate cycle (Calvin cycle) (M00165)
CAM (Crassulacean acid metabolism), light (M00169)
Arginine biosynthesis, ornithine => arginine (M00844)
Glycogen biosynthesis, glucose-1P => glycogen/starch (M00854)
Lipoic acid biosynthesis, plants and bacteria, octanoyl-ACP => dihydrolipoyl-E2/H (M00881)
Lipoic acid biosynthesis, eukaryotes, octanoyl-ACP => dihydrolipoyl-H (M00882)
Molybdenum cofactor biosynthesis, GTP => molybdenum cofactor (M00880)
UDP-GlcNAc biosynthesis, eukaryotes, Fru-6P => UDP-GlcNAc (M00892)
Phenylalanine biosynthesis, chorismate => arogenate => phenylalanine (M00910)
Pyrimidine deoxyribonucleotide biosynthesis, UDP => dTTP (M00938)
Gibberellin A12 biosynthesis, plants, GAPP => GA12 (M00927)
Proline degradation, proline => glutamate (M00970)
Proline metabolism (M00972)
Phytosterol biosynthesis, squalene 2,3-epoxide => campesterol/sitosterol (M00917)
Phylloquinone biosynthesis, chorismate (+ phytyl-PP) => phylloquinol (M00932)
Plastoquinone biosynthesis, homogentisate + solanesyl-PP => plastoquinol (M00933)
Pyridoxal phosphate biosynthesis, R5P + glyceraldehyde-3P + glutamine => pyridoxal-P (M00916)
Thiamine salvage pathway, HMP/HET => TMP (M00899)
Melatonin biosynthesis, plants, tryptophan => serotonin => melatonin (M00936)
Gibberellin A4/A1 biosynthesis, plants, GA12/GA53 => GA4/GA1 (M00928)
UDP-L-Ara biosynthesis, L-Ala => UDP-L-Ala (M00998)
GDP-L-Fuc biosynthesis, GDP-Man => GDP-L-Fuc (M01016)
UDP-Xyl/L-Ara biosynthesis, UDP-Glc => UDP-Xyl => UDP-L-Ala (M00997)
Lutein biosynthesis, plants, lycopene => lutein (M01040)
UDP-GlcA/GalA biosynthesis, UDP-Glc => UDP-GlcA => UDP-GalA (M00999)
Sulfoquinovosyldiacylglycerol (SQDG) biosynthesis, glucose-1P => SQDG (M01048)
UDP-L-Rha biosynthesis, UDP-Glc => UDP-L-Rha (M01021)
UDP-GlcA biosynthesis, myo-inositol => GlcA => UDP-GlcA (M00994)
Xanthophyll cycle (M01046)
UDP-GlcNAc biosynthesis, GlcNAc => UDP-GlcNAc (M01003)
GDP-Man biosynthesis, Man => GDP-Man (M01015)
Assimilatory sulfate reduction, plants, sulfate => H2S (M00987)
Zeaxanthin biosynthesis, lycopene => beta-carotene => zeaxanthin (M01045)
GDP-L-Fuc biosynthesis, L-Fuc => GDP-L-Fuc (M01001)
GDP-Man biosynthesis, Fru-6P => GDP-Man (M01000)

Related pathways:
Glycolysis / Gluconeogenesis; Citrate cycle (TCA cycle); Pentose phosphate pathway; Pentose and glucuronate interconversions; Fructose and mannose metabolism; Galactose metabolism; Ascorbate and aldarate metabolism; Fatty acid biosynthesis; Fatty acid elongation; Fatty acid degradation; Cutin, suberine and wax biosynthesis; Steroid biosynthesis; Ubiquinone and other terpenoid-quinone biosynthesis; Oxidative phosphorylation; Photosynthesis; Photosynthesis - antenna proteins; Arginine biosynthesis; Purine metabolism; Caffeine metabolism; Pyrimidine metabolism; Alanine, aspartate and glutamate metabolism; Glycine, serine and threonine metabolism; Monobactam biosynthesis; Cysteine and methionine metabolism; Valine, leucine and isoleucine degradation; Valine, leucine and isoleucine biosynthesis; Lysine biosynthesis; Lysine degradation; Arginine and proline metabolism; Histidine metabolism; Tyrosine metabolism; Phenylalanine metabolism; Tryptophan metabolism; Phenylalanine, tyrosine and tryptophan biosynthesis; beta-Alanine metabolism; Taurine and hypotaurine metabolism; Phosphonate and phosphinate metabolism; Selenocompound metabolism; Cyanoamino acid metabolism; D-Amino acid metabolism; Glutathione metabolism; Starch and sucrose metabolism; N-Glycan biosynthesis; Other glycan degradation; Various types of N-glycan biosynthesis; Other types of O-glycan biosynthesis; Amino sugar and nucleotide sugar metabolism; Glycosaminoglycan degradation; Exopolysaccharide biosynthesis; Glycerolipid metabolism; Inositol phosphate metabolism; Glycosylphosphatidylinositol (GPI)-anchor biosynthesis; Glycerophospholipid metabolism; Ether lipid metabolism; Arachidonic acid metabolism; Linoleic acid metabolism; alpha-Linolenic acid metabolism; Sphingolipid metabolism; Glycosphingolipid biosynthesis - lacto and neolacto series; Glycosphingolipid biosynthesis - globo and isoglobo series; Glycosphingolipid biosynthesis - ganglio series; Pyruvate metabolism; Glyoxylate and dicarboxylate metabolism; Propanoate metabolism; Butanoate metabolism; C5-Branched dibasic acid metabolism; One carbon pool by folate; Carbon fixation in photosynthetic organisms; Thiamine metabolism; Riboflavin metabolism; Vitamin B6 metabolism; Nicotinate and nicotinamide metabolism; Pantothenate and CoA biosynthesis; Biotin metabolism; Lipoic acid metabolism; Folate biosynthesis; Porphyrin metabolism; Terpenoid backbone biosynthesis; Diterpenoid biosynthesis; Brassinosteroid biosynthesis; Carotenoid biosynthesis; Zeatin biosynthesis; Sesquiterpenoid and triterpenoid biosynthesis; Nitrogen metabolism; Sulfur metabolism; Phenylpropanoid biosynthesis; Flavonoid biosynthesis; Anthocyanin biosynthesis; Flavone and flavonol biosynthesis; Isoquinoline alkaloid biosynthesis; Tropane, piperidine and pyridine alkaloid biosynthesis; Betalain biosynthesis; Glucosinolate biosynthesis; Biosynthesis of various plant secondary metabolites; Biosynthesis of unsaturated fatty acids
